The Consensus Genome-Scale Metabolic Model of Yeast (ModelSEED/ModelSEEDDatabase): Glycerolipid metabolism (part 1 of 3)
Organism: an organism or community that the file does not name
331 reactions and 29 genes.

- 2-methylbutanal + H+ + NADPH → 2-methylbutanol + NADP(+) in the cytoplasm. aldehyde dehydrogenase (2-methylbutanol, NADP) (EC 1.1.1.-, 1.1.1.2), encoded by COBRAProtein123 or COBRAProtein210 or COBRAProtein714. PMID 12210903, 12423374. MetaNetX MNXR95717.
- acetaldehyde + H2O + NADP(+) → acetate + 2 H+ + NADPH in the cytoplasm. aldehyde dehydrogenase (acetaldehyde, NADP) (EC 1.2.1.4), encoded by COBRAProtein849. PMID 15256563. KEGG R00711; MetaNetX MNXR95750.
- H2O + indol-3-ylacetaldehyde + NADP(+) → 2 H+ + indole-3-acetate + NADPH in the cytoplasm. aldehyde dehydrogenase (indole-3-acetaldehyde, NADP) (EC 1.2.1.4), encoded by COBRAProtein849. MetaNetX MNXR95746.
- glycerol + NADP(+) → glycerone + H+ + NADPH in the cytoplasm. glycerol dehydrogenase (NADP-dependent) (EC 1.1.1.156), encoded by COBRAProtein799. PMID 11113971. MetaNetX MNXR100327.
- ATP + glycerone → ADP + dihydroxyacetone phosphate + H+ in the cytoplasm. dihydroxyacetone kinase (EC 2.7.1.28, 2.7.1.29), encoded by COBRAProtein294 or COBRAProtein657. KEGG R01011; MetaNetX MNXR97361.
- H+ + NADPH + phenylacetaldehyde → 2-phenylethanol + NADP(+) in the cytoplasm. aldehyde dehydrogenase (2-phenylethanol, NADP) (EC 1.1.1.2), encoded by COBRAProtein123 or COBRAProtein714. PMID 11742541, 12423374. MetaNetX MNXR95723.
- acetaldehyde + H2O + NAD → acetate + 2 H+ + NADH in the mitochondrion. aldehyde dehydrogenase (acetylaldehyde, NAD) (EC 1.2.1.5), encoded by COBRAProtein837. PMID 15256563. KEGG R00710; MetaNetX MNXR95749.
- acetaldehyde + H2O + NADP(+) → acetate + 2 H+ + NADPH in the mitochondrion. aldehyde dehydrogenase (acetylaldehyde, NADP) (EC 1.2.1.5), encoded by COBRAProtein274 or COBRAProtein837. PMID 15256563. KEGG R00711; MetaNetX MNXR95750.
- H2O + indol-3-ylacetaldehyde + NAD → 2 H+ + indole-3-acetate + NADH in the mitochondrion. aldehyde dehydrogenase (indole-3-acetaldehyde, NAD) (EC 1.2.1.5), encoded by COBRAProtein837. KEGG R02678; MetaNetX MNXR95744.
- H2O + indol-3-ylacetaldehyde + NADP(+) → 2 H+ + indole-3-acetate + NADPH in the mitochondrion. aldehyde dehydrogenase (indole-3-acetaldehyde, NADP) (EC 1.2.1.5), encoded by COBRAProtein274 or COBRAProtein837. PMID 9675847. MetaNetX MNXR95746.
- 3-methylbutanal + H+ + NADPH → isoamylol + NADP(+) in the cytoplasm. aldehyde dehydrogenase (isoamyl alcohol, NADP) (EC 1.1.1.2), encoded by COBRAProtein123 or COBRAProtein714. PMID 11742541, 12423374. KEGG R05686; MetaNetX MNXR95721.
- H+ + isobutyraldehyde + NADPH → isobutanol + NADP(+) in the cytoplasm. aldehyde dehydrogenase (isobutyl alcohol, NADP) (EC 1.1.1.2), encoded by COBRAProtein123 or COBRAProtein714. PMID 11742541, 12423374. MetaNetX MNXR95719.
- 4-aminobutanal + H2O + NAD → gamma-aminobutyrate + 2 H+ + NADH in the mitochondrion. Aminobutyraldehyde dehydrogenase (EC 1.2.1.5), encoded by COBRAProtein837. KEGG R02549; MetaNetX MNXR95191.
- palmitoyl-CoA + glycerol 3-phosphate → CoA + 1-acyl-sn-glycerol 3-phosphate (16:0) in the endoplasmic reticulum membrane. glycerol-3-phosphate acyltransferase (16:0), ER membrane (EC 2.3.1.15, 2.3.1.42), encoded by COBRAProtein19 or COBRAProtein565. PMID 22345606.
- palmitoleoyl-CoA(4-) + 1-acyl-sn-glycerol 3-phosphate (16:0) → CoA + phosphatidate (1-16:0, 2-16:1) in the endoplasmic reticulum membrane. 1-acyl-sn-glycerol-3-phosphate acyltransferase (1-16:0, 2-16:1), ER membrane (EC 2.3.1.23, 2.3.1.51), encoded by COBRAProtein811. PMID 22345606.
- H2O + phosphatidate (1-16:0, 2-16:1) → phosphate + diglyceride (1-16:0, 2-16:1) in the endoplasmic reticulum membrane. PA phosphatase (1-16:0, 2-16:1), ER membrane (EC 3.1.3.4), encoded by COBRAProtein686. PMID 22345606.
- palmitoyl-CoA + diglyceride (1-16:0, 2-16:1) → CoA + triglyceride (1-16:0, 2-16:1, 3-16:0) in the endoplasmic reticulum membrane. diacylglycerol acyltransferase (1-16:0, 2-16:1, 3-16:0), ER membrane (EC 2.3.1.20, 2.3.1.22, 2.3.1.26), encoded by COBRAProtein118 or COBRAProtein753 or COBRAProtein823. PMID 22345606.
- palmitoleoyl-CoA(4-) + diglyceride (1-16:0, 2-16:1) → CoA + triglyceride (1-16:0, 2-16:1, 3-16:1) in the endoplasmic reticulum membrane. diacylglycerol acyltransferase (1-16:0, 2-16:1, 3-16:1), ER membrane (EC 2.3.1.20, 2.3.1.22, 2.3.1.26), encoded by COBRAProtein118 or COBRAProtein753 or COBRAProtein823. PMID 22345606.
- diglyceride (1-16:0, 2-16:1) + phosphatidylethanolamine (1-16:0, 2-16:1) ⇌ triglyceride (1-16:0, 2-16:1, 3-16:1) + 1-acylglycerophosphoethanolamine (16:0) in the endoplasmic reticulum membrane. PE (1-16:0, 2-16:1) diacylglycerol (1-16:0, 2-16:1) acyltransferase, ER membrane (EC 2.3.1.158), encoded by COBRAProtein749. PMID 22345606.
- diglyceride (1-16:0, 2-16:1) + phosphatidylethanolamine (1-16:1, 2-16:1) ⇌ triglyceride (1-16:0, 2-16:1, 3-16:1) + 1-acylglycerophosphoethanolamine (16:1) in the endoplasmic reticulum membrane. PE (1-16:1, 2-16:1) diacylglycerol (1-16:0, 2-16:1) acyltransferase, ER membrane (EC 2.3.1.158), encoded by COBRAProtein749. PMID 22345606.
- diglyceride (1-16:0, 2-16:1) + phosphatidylethanolamine (1-18:0, 2-16:1) ⇌ triglyceride (1-16:0, 2-16:1, 3-16:1) + 1-acylglycerophosphoethanolamine (18:0) in the endoplasmic reticulum membrane. PE (1-18:0, 2-16:1) diacylglycerol (1-16:0, 2-16:1) acyltransferase, ER membrane (EC 2.3.1.158), encoded by COBRAProtein749. PMID 22345606.
- diglyceride (1-16:0, 2-16:1) + phosphatidylethanolamine (1-18:1, 2-16:1) ⇌ triglyceride (1-16:0, 2-16:1, 3-16:1) + 1-acylglycerophosphoethanolamine (18:1) in the endoplasmic reticulum membrane. PE (1-18:1, 2-16:1) diacylglycerol (1-16:0, 2-16:1) acyltransferase, ER membrane (EC 2.3.1.158), encoded by COBRAProtein749. PMID 22345606.
- diglyceride (1-16:0, 2-16:1) + phosphatidylcholine (1-16:0, 2-16:1) ⇌ triglyceride (1-16:0, 2-16:1, 3-16:1) + 1-acylglycerophosphocholine (16:0) in the endoplasmic reticulum membrane. PC (1-16:0, 2-16:1) diacylglycerol (1-16:0, 2-16:1) acyltransferase, ER membrane (EC 2.3.1.158), encoded by COBRAProtein749. PMID 22345606.
- diglyceride (1-16:0, 2-16:1) + phosphatidylcholine (1-16:1, 2-16:1) ⇌ triglyceride (1-16:0, 2-16:1, 3-16:1) + 1-acylglycerophosphocholine (16:1) in the endoplasmic reticulum membrane. PC (1-16:1, 2-16:1) diacylglycerol (1-16:0, 2-16:1) acyltransferase, ER membrane (EC 2.3.1.158), encoded by COBRAProtein749. PMID 22345606.
- diglyceride (1-16:0, 2-16:1) + phosphatidylcholine (1-18:0, 2-16:1) ⇌ triglyceride (1-16:0, 2-16:1, 3-16:1) + 1-acylglycerophosphocholine (18:0) in the endoplasmic reticulum membrane. PC (1-18:0, 2-16:1) diacylglycerol (1-16:0, 2-16:1) acyltransferase, ER membrane (EC 2.3.1.158), encoded by COBRAProtein749. PMID 22345606.
- diglyceride (1-16:0, 2-16:1) + phosphatidylcholine (1-18:1, 2-16:1) ⇌ triglyceride (1-16:0, 2-16:1, 3-16:1) + 1-acylglycerophosphocholine (18:1) in the endoplasmic reticulum membrane. PC (1-18:1, 2-16:1) diacylglycerol (1-16:0, 2-16:1) acyltransferase, ER membrane (EC 2.3.1.158), encoded by COBRAProtein749. PMID 22345606.
- diglyceride (1-16:0, 2-16:1) + phosphatidylcholine (1-18:1, 2-18:1) ⇌ triglyceride (1-16:0, 2-16:1, 3-18:1) + 1-acylglycerophosphocholine (18:1) in the endoplasmic reticulum membrane. PC (1-18:1, 2-18:1) diacylglycerol (1-16:0, 2-16:1) acyltransferase, ER membrane (EC 2.3.1.158), encoded by COBRAProtein749. PMID 22345606.
- diglyceride (1-16:0, 2-16:1) + phosphatidylethanolamine (1-16:0, 2-18:1) ⇌ triglyceride (1-16:0, 2-16:1, 3-18:1) + 1-acylglycerophosphoethanolamine (16:0) in the endoplasmic reticulum membrane. PE (1-16:0, 2-18:1) diacylglycerol (1-16:0, 2-16:1) acyltransferase, ER membrane (EC 2.3.1.158), encoded by COBRAProtein749. PMID 22345606.
- diglyceride (1-16:0, 2-16:1) + phosphatidylethanolamine (1-16:1, 2-18:1) ⇌ triglyceride (1-16:0, 2-16:1, 3-18:1) + 1-acylglycerophosphoethanolamine (16:1) in the endoplasmic reticulum membrane. PE (1-16:1, 2-18:1) diacylglycerol (1-16:0, 2-16:1) acyltransferase, ER membrane (EC 2.3.1.158), encoded by COBRAProtein749. PMID 22345606.
- diglyceride (1-16:0, 2-16:1) + phosphatidylethanolamine (1-18:0, 2-18:1) ⇌ triglyceride (1-16:0, 2-16:1, 3-18:1) + 1-acylglycerophosphoethanolamine (18:0) in the endoplasmic reticulum membrane. PE (1-18:0, 2-18:1) diacylglycerol (1-16:0, 2-16:1) acyltransferase, ER membrane (EC 2.3.1.158), encoded by COBRAProtein749. PMID 22345606.
- diglyceride (1-16:0, 2-16:1) + phosphatidylethanolamine (1-18:1, 2-18:1) ⇌ triglyceride (1-16:0, 2-16:1, 3-18:1) + 1-acylglycerophosphoethanolamine (18:1) in the endoplasmic reticulum membrane. PE (1-18:1, 2-18:1) diacylglycerol (1-16:0, 2-16:1) acyltransferase, ER membrane (EC 2.3.1.158), encoded by COBRAProtein749. PMID 22345606.
- diglyceride (1-16:0, 2-16:1) + phosphatidylcholine (1-16:0, 2-18:1) ⇌ triglyceride (1-16:0, 2-16:1, 3-18:1) + 1-acylglycerophosphocholine (16:0) in the endoplasmic reticulum membrane. PC (1-16:0, 2-18:1) diacylglycerol (1-16:0, 2-16:1) acyltransferase, ER membrane (EC 2.3.1.158), encoded by COBRAProtein749. PMID 22345606.
- diglyceride (1-16:0, 2-16:1) + phosphatidylcholine (1-16:1, 2-18:1) ⇌ triglyceride (1-16:0, 2-16:1, 3-18:1) + 1-acylglycerophosphocholine (16:1) in the endoplasmic reticulum membrane. PC (1-16:1, 2-18:1) diacylglycerol (1-16:0, 2-16:1) acyltransferase, ER membrane (EC 2.3.1.158), encoded by COBRAProtein749. PMID 22345606.
- diglyceride (1-16:0, 2-16:1) + phosphatidylcholine (1-18:0, 2-18:1) ⇌ triglyceride (1-16:0, 2-16:1, 3-18:1) + 1-acylglycerophosphocholine (18:0) in the endoplasmic reticulum membrane. PC (1-18:0, 2-18:1) diacylglycerol (1-16:0, 2-16:1) acyltransferase, ER membrane (EC 2.3.1.158), encoded by COBRAProtein749. PMID 22345606.
- diglyceride (1-16:1, 2-16:1) + phosphatidylcholine (1-18:0, 2-16:1) ⇌ triglyceride (1-16:1, 2-16:1, 3-16:1) + 1-acylglycerophosphocholine (18:0) in the endoplasmic reticulum membrane. PC (1-18:0, 2-16:1) diacylglycerol (1-16:1, 2-16:1) acyltransferase, ER membrane (EC 2.3.1.158), encoded by COBRAProtein749. PMID 22345606.
- diglyceride (1-16:1, 2-16:1) + phosphatidylethanolamine (1-16:0, 2-16:1) ⇌ triglyceride (1-16:1, 2-16:1, 3-16:1) + 1-acylglycerophosphoethanolamine (16:0) in the endoplasmic reticulum membrane. PE (1-16:0, 2-16:1) diacylglycerol (1-16:1, 2-16:1) acyltransferase, ER membrane (EC 2.3.1.158), encoded by COBRAProtein749. PMID 22345606.
- diglyceride (1-16:1, 2-16:1) + phosphatidylethanolamine (1-16:1, 2-16:1) ⇌ triglyceride (1-16:1, 2-16:1, 3-16:1) + 1-acylglycerophosphoethanolamine (16:1) in the endoplasmic reticulum membrane. PE (1-16:1, 2-16:1) diacylglycerol (1-16:1, 2-16:1) acyltransferase, ER membrane (EC 2.3.1.158), encoded by COBRAProtein749. PMID 22345606.
- diglyceride (1-16:1, 2-16:1) + phosphatidylethanolamine (1-18:0, 2-16:1) ⇌ triglyceride (1-16:1, 2-16:1, 3-16:1) + 1-acylglycerophosphoethanolamine (18:0) in the endoplasmic reticulum membrane. PE (1-18:0, 2-16:1) diacylglycerol (1-16:1, 2-16:1) acyltransferase, ER membrane (EC 2.3.1.158), encoded by COBRAProtein749. PMID 22345606.
- diglyceride (1-16:1, 2-16:1) + phosphatidylethanolamine (1-18:1, 2-16:1) ⇌ triglyceride (1-16:1, 2-16:1, 3-16:1) + 1-acylglycerophosphoethanolamine (18:1) in the endoplasmic reticulum membrane. PE (1-18:1, 2-16:1) diacylglycerol (1-16:1, 2-16:1) acyltransferase, ER membrane (EC 2.3.1.158), encoded by COBRAProtein749. PMID 22345606.
- diglyceride (1-16:1, 2-16:1) + phosphatidylcholine (1-16:0, 2-16:1) ⇌ triglyceride (1-16:1, 2-16:1, 3-16:1) + 1-acylglycerophosphocholine (16:0) in the endoplasmic reticulum membrane. PC (1-16:0, 2-16:1) diacylglycerol (1-16:1, 2-16:1) acyltransferase, ER membrane (EC 2.3.1.158), encoded by COBRAProtein749. PMID 22345606.
- diglyceride (1-16:1, 2-16:1) + phosphatidylcholine (1-16:1, 2-16:1) ⇌ triglyceride (1-16:1, 2-16:1, 3-16:1) + 1-acylglycerophosphocholine (16:1) in the endoplasmic reticulum membrane. PC (1-16:1, 2-16:1) diacylglycerol (1-16:1, 2-16:1) acyltransferase, ER membrane (EC 2.3.1.158), encoded by COBRAProtein749. PMID 22345606.
- diglyceride (1-16:1, 2-16:1) + phosphatidylcholine (1-18:1, 2-16:1) ⇌ triglyceride (1-16:1, 2-16:1, 3-16:1) + 1-acylglycerophosphocholine (18:1) in the endoplasmic reticulum membrane. PC (1-18:1, 2-16:1) diacylglycerol (1-16:1, 2-16:1) acyltransferase, ER membrane (EC 2.3.1.158), encoded by COBRAProtein749. PMID 22345606.
- diglyceride (1-16:1, 2-16:1) + phosphatidylcholine (1-18:1, 2-18:1) ⇌ triglyceride (1-16:1, 2-16:1, 3-18:1) + 1-acylglycerophosphocholine (18:1) in the endoplasmic reticulum membrane. PC (1-18:1, 2-18:1) diacylglycerol (1-16:1, 2-16:1) acyltransferase, ER membrane (EC 2.3.1.158), encoded by COBRAProtein749. PMID 22345606.
- diglyceride (1-16:1, 2-16:1) + phosphatidylethanolamine (1-16:0, 2-18:1) ⇌ triglyceride (1-16:1, 2-16:1, 3-18:1) + 1-acylglycerophosphoethanolamine (16:0) in the endoplasmic reticulum membrane. PE (1-16:0, 2-18:1) diacylglycerol (1-16:1, 2-16:1) acyltransferase, ER membrane (EC 2.3.1.158), encoded by COBRAProtein749. PMID 22345606.
- diglyceride (1-16:1, 2-16:1) + phosphatidylethanolamine (1-16:1, 2-18:1) ⇌ triglyceride (1-16:1, 2-16:1, 3-18:1) + 1-acylglycerophosphoethanolamine (16:1) in the endoplasmic reticulum membrane. PE (1-16:1, 2-18:1) diacylglycerol (1-16:1, 2-16:1) acyltransferase, ER membrane (EC 2.3.1.158), encoded by COBRAProtein749. PMID 22345606.
- diglyceride (1-16:1, 2-16:1) + phosphatidylethanolamine (1-18:0, 2-18:1) ⇌ triglyceride (1-16:1, 2-16:1, 3-18:1) + 1-acylglycerophosphoethanolamine (18:0) in the endoplasmic reticulum membrane. PE (1-18:0, 2-18:1) diacylglycerol (1-16:1, 2-16:1) acyltransferase, ER membrane (EC 2.3.1.158), encoded by COBRAProtein749. PMID 22345606.
- diglyceride (1-16:1, 2-16:1) + phosphatidylethanolamine (1-18:1, 2-18:1) ⇌ triglyceride (1-16:1, 2-16:1, 3-18:1) + 1-acylglycerophosphoethanolamine (18:1) in the endoplasmic reticulum membrane. PE (1-18:1, 2-18:1) diacylglycerol (1-16:1, 2-16:1) acyltransferase, ER membrane (EC 2.3.1.158), encoded by COBRAProtein749. PMID 22345606.
- diglyceride (1-16:1, 2-16:1) + phosphatidylcholine (1-16:0, 2-18:1) ⇌ triglyceride (1-16:1, 2-16:1, 3-18:1) + 1-acylglycerophosphocholine (16:0) in the endoplasmic reticulum membrane. PC (1-16:0, 2-18:1) diacylglycerol (1-16:1, 2-16:1) acyltransferase, ER membrane (EC 2.3.1.158), encoded by COBRAProtein749. PMID 22345606.
- diglyceride (1-16:1, 2-16:1) + phosphatidylcholine (1-16:1, 2-18:1) ⇌ triglyceride (1-16:1, 2-16:1, 3-18:1) + 1-acylglycerophosphocholine (16:1) in the endoplasmic reticulum membrane. PC (1-16:1, 2-18:1) diacylglycerol (1-16:1, 2-16:1) acyltransferase, ER membrane (EC 2.3.1.158), encoded by COBRAProtein749. PMID 22345606.
- diglyceride (1-16:1, 2-16:1) + phosphatidylcholine (1-18:0, 2-18:1) ⇌ triglyceride (1-16:1, 2-16:1, 3-18:1) + 1-acylglycerophosphocholine (18:0) in the endoplasmic reticulum membrane. PC (1-18:0, 2-18:1) diacylglycerol (1-16:1, 2-16:1) acyltransferase, ER membrane (EC 2.3.1.158), encoded by COBRAProtein749. PMID 22345606.
- diglyceride (1-18:0, 2-16:1) + phosphatidylcholine (1-18:0, 2-16:1) ⇌ triglyceride (1-18:0, 2-16:1, 3-16:1) + 1-acylglycerophosphocholine (18:0) in the endoplasmic reticulum membrane. PC (1-18:0, 2-16:1) diacylglycerol (1-18:0, 2-16:1) acyltransferase, ER membrane (EC 2.3.1.158), encoded by COBRAProtein749. PMID 22345606.
- diglyceride (1-18:0, 2-16:1) + phosphatidylethanolamine (1-16:0, 2-16:1) ⇌ triglyceride (1-18:0, 2-16:1, 3-16:1) + 1-acylglycerophosphoethanolamine (16:0) in the endoplasmic reticulum membrane. PE (1-16:0, 2-16:1) diacylglycerol (1-18:0, 2-16:1) acyltransferase, ER membrane (EC 2.3.1.158), encoded by COBRAProtein749. PMID 22345606.
- diglyceride (1-18:0, 2-16:1) + phosphatidylethanolamine (1-16:1, 2-16:1) ⇌ triglyceride (1-18:0, 2-16:1, 3-16:1) + 1-acylglycerophosphoethanolamine (16:1) in the endoplasmic reticulum membrane. PE (1-16:1, 2-16:1) diacylglycerol (1-18:0, 2-16:1) acyltransferase, ER membrane (EC 2.3.1.158), encoded by COBRAProtein749. PMID 22345606.
- diglyceride (1-18:0, 2-16:1) + phosphatidylethanolamine (1-18:0, 2-16:1) ⇌ triglyceride (1-18:0, 2-16:1, 3-16:1) + 1-acylglycerophosphoethanolamine (18:0) in the endoplasmic reticulum membrane. PE (1-18:0, 2-16:1) diacylglycerol (1-18:0, 2-16:1) acyltransferase, ER membrane (EC 2.3.1.158), encoded by COBRAProtein749. PMID 22345606.
- diglyceride (1-18:0, 2-16:1) + phosphatidylethanolamine (1-18:1, 2-16:1) ⇌ triglyceride (1-18:0, 2-16:1, 3-16:1) + 1-acylglycerophosphoethanolamine (18:1) in the endoplasmic reticulum membrane. PE (1-18:1, 2-16:1) diacylglycerol (1-18:0, 2-16:1) acyltransferase, ER membrane (EC 2.3.1.158), encoded by COBRAProtein749. PMID 22345606.
- diglyceride (1-18:0, 2-16:1) + phosphatidylcholine (1-16:0, 2-16:1) ⇌ triglyceride (1-18:0, 2-16:1, 3-16:1) + 1-acylglycerophosphocholine (16:0) in the endoplasmic reticulum membrane. PC (1-16:0, 2-16:1) diacylglycerol (1-18:0, 2-16:1) acyltransferase, ER membrane (EC 2.3.1.158), encoded by COBRAProtein749. PMID 22345606.
- diglyceride (1-18:0, 2-16:1) + phosphatidylcholine (1-16:1, 2-16:1) ⇌ triglyceride (1-18:0, 2-16:1, 3-16:1) + 1-acylglycerophosphocholine (16:1) in the endoplasmic reticulum membrane. PC (1-16:1, 2-16:1) diacylglycerol (1-18:0, 2-16:1) acyltransferase, ER membrane (EC 2.3.1.158), encoded by COBRAProtein749. PMID 22345606.
- diglyceride (1-18:0, 2-16:1) + phosphatidylcholine (1-18:1, 2-16:1) ⇌ triglyceride (1-18:0, 2-16:1, 3-16:1) + 1-acylglycerophosphocholine (18:1) in the endoplasmic reticulum membrane. PC (1-18:1, 2-16:1) diacylglycerol (1-18:0, 2-16:1) acyltransferase, ER membrane (EC 2.3.1.158), encoded by COBRAProtein749. PMID 22345606.
- diglyceride (1-18:0, 2-16:1) + phosphatidylcholine (1-18:1, 2-18:1) ⇌ triglyceride (1-18:0, 2-16:1, 3-18:1) + 1-acylglycerophosphocholine (18:1) in the endoplasmic reticulum membrane. PC (1-18:1, 2-18:1) diacylglycerol (1-18:0, 2-16:1) acyltransferase, ER membrane (EC 2.3.1.158), encoded by COBRAProtein749. PMID 22345606.
- diglyceride (1-18:0, 2-16:1) + phosphatidylethanolamine (1-16:0, 2-18:1) ⇌ triglyceride (1-18:0, 2-16:1, 3-18:1) + 1-acylglycerophosphoethanolamine (16:0) in the endoplasmic reticulum membrane. PE (1-16:0, 2-18:1) diacylglycerol (1-18:0, 2-16:1) acyltransferase, ER membrane (EC 2.3.1.158), encoded by COBRAProtein749. PMID 22345606.
- diglyceride (1-18:0, 2-16:1) + phosphatidylethanolamine (1-16:1, 2-18:1) ⇌ triglyceride (1-18:0, 2-16:1, 3-18:1) + 1-acylglycerophosphoethanolamine (16:1) in the endoplasmic reticulum membrane. PE (1-16:1, 2-18:1) diacylglycerol (1-18:0, 2-16:1) acyltransferase, ER membrane (EC 2.3.1.158), encoded by COBRAProtein749. PMID 22345606.
- diglyceride (1-18:0, 2-16:1) + phosphatidylethanolamine (1-18:0, 2-18:1) ⇌ triglyceride (1-18:0, 2-16:1, 3-18:1) + 1-acylglycerophosphoethanolamine (18:0) in the endoplasmic reticulum membrane. PE (1-18:0, 2-18:1) diacylglycerol (1-18:0, 2-16:1) acyltransferase, ER membrane (EC 2.3.1.158), encoded by COBRAProtein749. PMID 22345606.
- diglyceride (1-18:0, 2-16:1) + phosphatidylethanolamine (1-18:1, 2-18:1) ⇌ triglyceride (1-18:0, 2-16:1, 3-18:1) + 1-acylglycerophosphoethanolamine (18:1) in the endoplasmic reticulum membrane. PE (1-18:1, 2-18:1) diacylglycerol (1-18:0, 2-16:1) acyltransferase, ER membrane (EC 2.3.1.158), encoded by COBRAProtein749. PMID 22345606.
- diglyceride (1-18:0, 2-16:1) + phosphatidylcholine (1-16:0, 2-18:1) ⇌ triglyceride (1-18:0, 2-16:1, 3-18:1) + 1-acylglycerophosphocholine (16:0) in the endoplasmic reticulum membrane. PC (1-16:0, 2-18:1) diacylglycerol (1-18:0, 2-16:1) acyltransferase, ER membrane (EC 2.3.1.158), encoded by COBRAProtein749. PMID 22345606.
- diglyceride (1-18:0, 2-16:1) + phosphatidylcholine (1-16:1, 2-18:1) ⇌ triglyceride (1-18:0, 2-16:1, 3-18:1) + 1-acylglycerophosphocholine (16:1) in the endoplasmic reticulum membrane. PC (1-16:1, 2-18:1) diacylglycerol (1-18:0, 2-16:1) acyltransferase, ER membrane (EC 2.3.1.158), encoded by COBRAProtein749. PMID 22345606.
- diglyceride (1-18:0, 2-16:1) + phosphatidylcholine (1-18:0, 2-18:1) ⇌ triglyceride (1-18:0, 2-16:1, 3-18:1) + 1-acylglycerophosphocholine (18:0) in the endoplasmic reticulum membrane. PC (1-18:0, 2-18:1) diacylglycerol (1-18:0, 2-16:1) acyltransferase, ER membrane (EC 2.3.1.158), encoded by COBRAProtein749. PMID 22345606.
- diglyceride (1-18:1, 2-16:1) + phosphatidylcholine (1-18:0, 2-16:1) ⇌ triglyceride (1-18:1, 2-16:1, 3-16:1) + 1-acylglycerophosphocholine (18:0) in the endoplasmic reticulum membrane. PC (1-18:0, 2-16:1) diacylglycerol (1-18:1, 2-16:1) acyltransferase, ER membrane (EC 2.3.1.158), encoded by COBRAProtein749. PMID 22345606.
- diglyceride (1-18:1, 2-16:1) + phosphatidylethanolamine (1-16:0, 2-16:1) ⇌ triglyceride (1-18:1, 2-16:1, 3-16:1) + 1-acylglycerophosphoethanolamine (16:0) in the endoplasmic reticulum membrane. PE (1-16:0, 2-16:1) diacylglycerol (1-18:1, 2-16:1) acyltransferase, ER membrane (EC 2.3.1.158), encoded by COBRAProtein749. PMID 22345606.
- diglyceride (1-18:1, 2-16:1) + phosphatidylethanolamine (1-16:1, 2-16:1) ⇌ triglyceride (1-18:1, 2-16:1, 3-16:1) + 1-acylglycerophosphoethanolamine (16:1) in the endoplasmic reticulum membrane. PE (1-16:1, 2-16:1) diacylglycerol (1-18:1, 2-16:1) acyltransferase, ER membrane (EC 2.3.1.158), encoded by COBRAProtein749. PMID 22345606.
- diglyceride (1-18:1, 2-16:1) + phosphatidylethanolamine (1-18:0, 2-16:1) ⇌ triglyceride (1-18:1, 2-16:1, 3-16:1) + 1-acylglycerophosphoethanolamine (18:0) in the endoplasmic reticulum membrane. PE (1-18:0, 2-16:1) diacylglycerol (1-18:1, 2-16:1) acyltransferase, ER membrane (EC 2.3.1.158), encoded by COBRAProtein749. PMID 22345606.
- diglyceride (1-18:1, 2-16:1) + phosphatidylethanolamine (1-18:1, 2-16:1) ⇌ triglyceride (1-18:1, 2-16:1, 3-16:1) + 1-acylglycerophosphoethanolamine (18:1) in the endoplasmic reticulum membrane. PE (1-18:1, 2-16:1) diacylglycerol (1-18:1, 2-16:1) acyltransferase, ER membrane (EC 2.3.1.158), encoded by COBRAProtein749. PMID 22345606.
- diglyceride (1-18:1, 2-16:1) + phosphatidylcholine (1-16:0, 2-16:1) ⇌ triglyceride (1-18:1, 2-16:1, 3-16:1) + 1-acylglycerophosphocholine (16:0) in the endoplasmic reticulum membrane. PC (1-16:0, 2-16:1) diacylglycerol (1-18:1, 2-16:1) acyltransferase, ER membrane (EC 2.3.1.158), encoded by COBRAProtein749. PMID 22345606.
- diglyceride (1-18:1, 2-16:1) + phosphatidylcholine (1-16:1, 2-16:1) ⇌ triglyceride (1-18:1, 2-16:1, 3-16:1) + 1-acylglycerophosphocholine (16:1) in the endoplasmic reticulum membrane. PC (1-16:1, 2-16:1) diacylglycerol (1-18:1, 2-16:1) acyltransferase, ER membrane (EC 2.3.1.158), encoded by COBRAProtein749. PMID 22345606.
- diglyceride (1-18:1, 2-16:1) + phosphatidylcholine (1-18:1, 2-16:1) ⇌ triglyceride (1-18:1, 2-16:1, 3-16:1) + 1-acylglycerophosphocholine (18:1) in the endoplasmic reticulum membrane. PC (1-18:1, 2-16:1) diacylglycerol (1-18:1, 2-16:1) acyltransferase, ER membrane (EC 2.3.1.158), encoded by COBRAProtein749. PMID 22345606.
- diglyceride (1-18:1, 2-16:1) + phosphatidylcholine (1-18:1, 2-18:1) ⇌ triglyceride (1-18:1, 2-16:1, 3-18:1) + 1-acylglycerophosphocholine (18:1) in the endoplasmic reticulum membrane. PC (1-18:1, 2-18:1) diacylglycerol (1-18:1, 2-16:1) acyltransferase, ER membrane (EC 2.3.1.158), encoded by COBRAProtein749. PMID 22345606.
- diglyceride (1-18:1, 2-16:1) + phosphatidylethanolamine (1-16:0, 2-18:1) ⇌ triglyceride (1-18:1, 2-16:1, 3-18:1) + 1-acylglycerophosphoethanolamine (16:0) in the endoplasmic reticulum membrane. PE (1-16:0, 2-18:1) diacylglycerol (1-18:1, 2-16:1) acyltransferase, ER membrane (EC 2.3.1.158), encoded by COBRAProtein749. PMID 22345606.
- diglyceride (1-18:1, 2-16:1) + phosphatidylethanolamine (1-16:1, 2-18:1) ⇌ triglyceride (1-18:1, 2-16:1, 3-18:1) + 1-acylglycerophosphoethanolamine (16:1) in the endoplasmic reticulum membrane. PE (1-16:1, 2-18:1) diacylglycerol (1-18:1, 2-16:1) acyltransferase, ER membrane (EC 2.3.1.158), encoded by COBRAProtein749. PMID 22345606.
- diglyceride (1-18:1, 2-16:1) + phosphatidylethanolamine (1-18:0, 2-18:1) ⇌ triglyceride (1-18:1, 2-16:1, 3-18:1) + 1-acylglycerophosphoethanolamine (18:0) in the endoplasmic reticulum membrane. PE (1-18:0, 2-18:1) diacylglycerol (1-18:1, 2-16:1) acyltransferase, ER membrane (EC 2.3.1.158), encoded by COBRAProtein749. PMID 22345606.
- diglyceride (1-18:1, 2-16:1) + phosphatidylethanolamine (1-18:1, 2-18:1) ⇌ triglyceride (1-18:1, 2-16:1, 3-18:1) + 1-acylglycerophosphoethanolamine (18:1) in the endoplasmic reticulum membrane. PE (1-18:1, 2-18:1) diacylglycerol (1-18:1, 2-16:1) acyltransferase, ER membrane (EC 2.3.1.158), encoded by COBRAProtein749. PMID 22345606.
- diglyceride (1-18:1, 2-16:1) + phosphatidylcholine (1-16:0, 2-18:1) ⇌ triglyceride (1-18:1, 2-16:1, 3-18:1) + 1-acylglycerophosphocholine (16:0) in the endoplasmic reticulum membrane. PC (1-16:0, 2-18:1) diacylglycerol (1-18:1, 2-16:1) acyltransferase, ER membrane (EC 2.3.1.158), encoded by COBRAProtein749. PMID 22345606.
- diglyceride (1-18:1, 2-16:1) + phosphatidylcholine (1-16:1, 2-18:1) ⇌ triglyceride (1-18:1, 2-16:1, 3-18:1) + 1-acylglycerophosphocholine (16:1) in the endoplasmic reticulum membrane. PC (1-16:1, 2-18:1) diacylglycerol (1-18:1, 2-16:1) acyltransferase, ER membrane (EC 2.3.1.158), encoded by COBRAProtein749. PMID 22345606.
- diglyceride (1-18:1, 2-16:1) + phosphatidylcholine (1-18:0, 2-18:1) ⇌ triglyceride (1-18:1, 2-16:1, 3-18:1) + 1-acylglycerophosphocholine (18:0) in the endoplasmic reticulum membrane. PC (1-18:0, 2-18:1) diacylglycerol (1-18:1, 2-16:1) acyltransferase, ER membrane (EC 2.3.1.158), encoded by COBRAProtein749. PMID 22345606.
- diglyceride (1-16:0, 2-18:1) + phosphatidylcholine (1-18:0, 2-16:1) ⇌ triglyceride (1-16:0, 2-18:1, 3-16:1) + 1-acylglycerophosphocholine (18:0) in the endoplasmic reticulum membrane. PC (1-18:0, 2-16:1) diacylglycerol (1-16:0, 2-18:1) acyltransferase, ER membrane (EC 2.3.1.158), encoded by COBRAProtein749. PMID 22345606.
- diglyceride (1-16:0, 2-18:1) + phosphatidylethanolamine (1-16:0, 2-16:1) ⇌ triglyceride (1-16:0, 2-18:1, 3-16:1) + 1-acylglycerophosphoethanolamine (16:0) in the endoplasmic reticulum membrane. PE (1-16:0, 2-16:1) diacylglycerol (1-16:0, 2-18:1) acyltransferase, ER membrane (EC 2.3.1.158), encoded by COBRAProtein749. PMID 22345606.
- diglyceride (1-16:0, 2-18:1) + phosphatidylethanolamine (1-16:1, 2-16:1) ⇌ triglyceride (1-16:0, 2-18:1, 3-16:1) + 1-acylglycerophosphoethanolamine (16:1) in the endoplasmic reticulum membrane. PE (1-16:1, 2-16:1) diacylglycerol (1-16:0, 2-18:1) acyltransferase, ER membrane (EC 2.3.1.158), encoded by COBRAProtein749. PMID 22345606.
- diglyceride (1-16:0, 2-18:1) + phosphatidylethanolamine (1-18:0, 2-16:1) ⇌ triglyceride (1-16:0, 2-18:1, 3-16:1) + 1-acylglycerophosphoethanolamine (18:0) in the endoplasmic reticulum membrane. PE (1-18:0, 2-16:1) diacylglycerol (1-16:0, 2-18:1) acyltransferase, ER membrane (EC 2.3.1.158), encoded by COBRAProtein749. PMID 22345606.
- diglyceride (1-16:0, 2-18:1) + phosphatidylethanolamine (1-18:1, 2-16:1) ⇌ triglyceride (1-16:0, 2-18:1, 3-16:1) + 1-acylglycerophosphoethanolamine (18:1) in the endoplasmic reticulum membrane. PE (1-18:1, 2-16:1) diacylglycerol (1-16:0, 2-18:1) acyltransferase, ER membrane (EC 2.3.1.158), encoded by COBRAProtein749. PMID 22345606.
- diglyceride (1-16:0, 2-18:1) + phosphatidylcholine (1-16:0, 2-16:1) ⇌ triglyceride (1-16:0, 2-18:1, 3-16:1) + 1-acylglycerophosphocholine (16:0) in the endoplasmic reticulum membrane. PC (1-16:0, 2-16:1) diacylglycerol (1-16:0, 2-18:1) acyltransferase, ER membrane (EC 2.3.1.158), encoded by COBRAProtein749. PMID 22345606.
- diglyceride (1-16:0, 2-18:1) + phosphatidylcholine (1-16:1, 2-16:1) ⇌ triglyceride (1-16:0, 2-18:1, 3-16:1) + 1-acylglycerophosphocholine (16:1) in the endoplasmic reticulum membrane. PC (1-16:1, 2-16:1) diacylglycerol (1-16:0, 2-18:1) acyltransferase, ER membrane (EC 2.3.1.158), encoded by COBRAProtein749. PMID 22345606.
- diglyceride (1-16:0, 2-18:1) + phosphatidylcholine (1-18:1, 2-16:1) ⇌ triglyceride (1-16:0, 2-18:1, 3-16:1) + 1-acylglycerophosphocholine (18:1) in the endoplasmic reticulum membrane. PC (1-18:1, 2-16:1) diacylglycerol (1-16:0, 2-18:1) acyltransferase, ER membrane (EC 2.3.1.158), encoded by COBRAProtein749. PMID 22345606.
- diglyceride (1-16:0, 2-18:1) + phosphatidylcholine (1-18:1, 2-18:1) ⇌ triglyceride (1-16:0, 2-18:1, 3-18:1) + 1-acylglycerophosphocholine (18:1) in the endoplasmic reticulum membrane. PC (1-18:1, 2-18:1) diacylglycerol (1-16:0, 2-18:1) acyltransferase, ER membrane (EC 2.3.1.158), encoded by COBRAProtein749. PMID 22345606.
- diglyceride (1-16:0, 2-18:1) + phosphatidylethanolamine (1-16:0, 2-18:1) ⇌ triglyceride (1-16:0, 2-18:1, 3-18:1) + 1-acylglycerophosphoethanolamine (16:0) in the endoplasmic reticulum membrane. PE (1-16:0, 2-18:1) diacylglycerol (1-16:0, 2-18:1) acyltransferase, ER membrane (EC 2.3.1.158), encoded by COBRAProtein749. PMID 22345606.
- diglyceride (1-16:0, 2-18:1) + phosphatidylethanolamine (1-16:1, 2-18:1) ⇌ triglyceride (1-16:0, 2-18:1, 3-18:1) + 1-acylglycerophosphoethanolamine (16:1) in the endoplasmic reticulum membrane. PE (1-16:1, 2-18:1) diacylglycerol (1-16:0, 2-18:1) acyltransferase, ER membrane (EC 2.3.1.158), encoded by COBRAProtein749. PMID 22345606.
- diglyceride (1-16:0, 2-18:1) + phosphatidylethanolamine (1-18:0, 2-18:1) ⇌ triglyceride (1-16:0, 2-18:1, 3-18:1) + 1-acylglycerophosphoethanolamine (18:0) in the endoplasmic reticulum membrane. PE (1-18:0, 2-18:1) diacylglycerol (1-16:0, 2-18:1) acyltransferase, ER membrane (EC 2.3.1.158), encoded by COBRAProtein749. PMID 22345606.
- diglyceride (1-16:0, 2-18:1) + phosphatidylethanolamine (1-18:1, 2-18:1) ⇌ triglyceride (1-16:0, 2-18:1, 3-18:1) + 1-acylglycerophosphoethanolamine (18:1) in the endoplasmic reticulum membrane. PE (1-18:1, 2-18:1) diacylglycerol (1-16:0, 2-18:1) acyltransferase, ER membrane (EC 2.3.1.158), encoded by COBRAProtein749. PMID 22345606.
- diglyceride (1-16:0, 2-18:1) + phosphatidylcholine (1-16:0, 2-18:1) ⇌ triglyceride (1-16:0, 2-18:1, 3-18:1) + 1-acylglycerophosphocholine (16:0) in the endoplasmic reticulum membrane. PC (1-16:0, 2-18:1) diacylglycerol (1-16:0, 2-18:1) acyltransferase, ER membrane (EC 2.3.1.158), encoded by COBRAProtein749. PMID 22345606.
- diglyceride (1-16:0, 2-18:1) + phosphatidylcholine (1-16:1, 2-18:1) ⇌ triglyceride (1-16:0, 2-18:1, 3-18:1) + 1-acylglycerophosphocholine (16:1) in the endoplasmic reticulum membrane. PC (1-16:1, 2-18:1) diacylglycerol (1-16:0, 2-18:1) acyltransferase, ER membrane (EC 2.3.1.158), encoded by COBRAProtein749. PMID 22345606.
- diglyceride (1-16:0, 2-18:1) + phosphatidylcholine (1-18:0, 2-18:1) ⇌ triglyceride (1-16:0, 2-18:1, 3-18:1) + 1-acylglycerophosphocholine (18:0) in the endoplasmic reticulum membrane. PC (1-18:0, 2-18:1) diacylglycerol (1-16:0, 2-18:1) acyltransferase, ER membrane (EC 2.3.1.158), encoded by COBRAProtein749. PMID 22345606.
- diglyceride (1-16:1, 2-18:1) + phosphatidylcholine (1-18:0, 2-16:1) ⇌ triglyceride (1-16:1, 2-18:1, 3-16:1) + 1-acylglycerophosphocholine (18:0) in the endoplasmic reticulum membrane. PC (1-18:0, 2-16:1) diacylglycerol (1-16:1, 2-18:1) acyltransferase, ER membrane (EC 2.3.1.158), encoded by COBRAProtein749. PMID 22345606.
- diglyceride (1-16:1, 2-18:1) + phosphatidylethanolamine (1-16:0, 2-16:1) ⇌ triglyceride (1-16:1, 2-18:1, 3-16:1) + 1-acylglycerophosphoethanolamine (16:0) in the endoplasmic reticulum membrane. PE (1-16:0, 2-16:1) diacylglycerol (1-16:1, 2-18:1) acyltransferase, ER membrane (EC 2.3.1.158), encoded by COBRAProtein749. PMID 22345606.
- diglyceride (1-16:1, 2-18:1) + phosphatidylethanolamine (1-16:1, 2-16:1) ⇌ triglyceride (1-16:1, 2-18:1, 3-16:1) + 1-acylglycerophosphoethanolamine (16:1) in the endoplasmic reticulum membrane. PE (1-16:1, 2-16:1) diacylglycerol (1-16:1, 2-18:1) acyltransferase, ER membrane (EC 2.3.1.158), encoded by COBRAProtein749. PMID 22345606.